AGORA2 Lachnoclostridium nov ERR171262: Valine, leucine, and isoleucine metabolism
Organism: Lachnoclostridium nov ERR171262
25 reactions and 28 genes.
Reactions are grouped by the subsystem they have in other AGORA2 strains.

reaction | equation | compartment | EC | gene rule | PMID
23DHMPO: (R)-2,3-Dihydroxy-3-methylpentanoate:NADP+ oxidoreductase | (R)-2,3-Dihydroxy-3-methylpentanoate + Nicotinamide adenine dinucleotide phosphate ⇌ (R)-3-Hydroxy-3-methyl-2-oxopentanoate + proton + Nicotinamide adenine dinucleotide phosphate - reduced | cytoplasm | 1.1.1.86 | ERR171262.contigs.RAST.CDS.5686 | -
2AHBUTI: (S)-2-Aceto-2-hydroxybutanoate isomerase | (S)-2-Aceto-2-hydroxybutanoate ⇌ (R)-3-Hydroxy-3-methyl-2-oxopentanoate | cytoplasm | 1.1.1.86, 5.4.99.3 | ERR171262.contigs.RAST.CDS.5686 | -
ACOADH2: acyl-CoA dehydrogenase (Isobutiryl-CoA) | 2 isobutyryl-CoA(4-) + O2 → 2 2-Methylprop-2-enoyl-CoA + 2 Water | cytoplasm | 1.3.8.1 | ERR171262.contigs.RAST.CDS.3432 or ERR171262.contigs.RAST.CDS.3336 or ERR171262.contigs.RAST.CDS.3433 | -
DHAD1: dihydroxy-acid dehydratase (2,3-dihydroxy-3-methylbutanoate) | (R)-2,3-Dihydroxy-3-methylbutanoate → 3-methyl-2-oxobutanoate + Water | cytoplasm | 4.2.1.9 | ERR171262.contigs.RAST.CDS.4125 or ERR171262.contigs.RAST.CDS.463 or ERR171262.contigs.RAST.CDS.2969 or ERR171262.contigs.RAST.CDS.3087 or ERR171262.contigs.RAST.CDS.4145 | -
3MOBS: 3-methyl-2-oxobutanoate synthase | 3-Carboxy-3-hydroxy-4-methylpentanoate + Coenzyme A + proton ⇌ 3-methyl-2-oxobutanoate + Acetyl-CoA + Water | cytoplasm | 2.3.3.13, 4.1.3.12 | ERR171262.contigs.RAST.CDS.5529 | -
VALTA: Valine Transaminase | 2-Oxoglutarate + L-valine ⇌ 3-methyl-2-oxobutanoate + L-glutamate | cytoplasm | 2.6.1.42, 2.6.1.6 | ERR171262.contigs.RAST.CDS.891 or ERR171262.contigs.RAST.CDS.1251 | -
ILETA: Isoleucine Transaminase | 2-Oxoglutarate + L-isoleucine ⇌ 3-methyl-2-oxopentanoate + L-glutamate | cytoplasm | 2.6.1.42 | ERR171262.contigs.RAST.CDS.1251 or ERR171262.contigs.RAST.CDS.891 | -
OIVD3: 2-oxoisovalerate dehydrogenase (acylating; 3-methyl-2-oxopentanoate) | 3-methyl-2-oxopentanoate + Coenzyme A + Nicotinamide adenine dinucleotide → 2-methylbutanoyl-CoA(4-) + Carbon dioxide + Nicotinamide adenine dinucleotide - reduced | cytoplasm | 1.2.1.25 | - | -
ACOAD20: (S)-2-methylbutanoyl-CoA:oxygen 2,3-oxidoreductase | 2 2-methylbutanoyl-CoA(4-) + O2 → 2 2-methylcrotonoyl-CoA(4-) + 2 Water | cytoplasm | 1.3.8.1 | ERR171262.contigs.RAST.CDS.3432 or ERR171262.contigs.RAST.CDS.3336 or ERR171262.contigs.RAST.CDS.3433 | -
LEUTA: Leucine Transaminase | 2-Oxoglutarate + L-leucine ⇌ 4-methyl-2-oxopentanoate + L-glutamate | cytoplasm | 2.6.1.42, 2.6.1.6, 2.6.1.67 | ERR171262.contigs.RAST.CDS.891 or ERR171262.contigs.RAST.CDS.1251 | -
OIVD1r: 2-oxoisovalerate dehydrogenase (acylating; 4-methyl-2-oxopentaoate) | 4-methyl-2-oxopentanoate + Coenzyme A + Nicotinamide adenine dinucleotide ⇌ Carbon dioxide + Isovaleryl-CoA + Nicotinamide adenine dinucleotide - reduced | cytoplasm | 1.2.1.25 | - | -
DHAD2: Dihydroxy-acid dehydratase (2,3-dihydroxy-3-methylpentanoate) | (R)-2,3-Dihydroxy-3-methylpentanoate → 3-methyl-2-oxopentanoate + Water | cytoplasm | 4.2.1.9 | ERR171262.contigs.RAST.CDS.4125 or ERR171262.contigs.RAST.CDS.3087 or ERR171262.contigs.RAST.CDS.2969 or ERR171262.contigs.RAST.CDS.463 or ERR171262.contigs.RAST.CDS.4145 | -
IPMDr: 3-isopropylmalate dehydrogenase (EC 1.1.1.85) | 3-Carboxy-2-hydroxy-4-methylpentanoate + Nicotinamide adenine dinucleotide ⇌ 3-Carboxy-4-methyl-2-oxopentanoate + proton + Nicotinamide adenine dinucleotide - reduced | cytoplasm | 1.1.1.85 | ERR171262.contigs.RAST.CDS.462 | -
IPPMIa: 3-isopropylmalate dehydratase | 3-Carboxy-2-hydroxy-4-methylpentanoate ⇌ 2-Isopropylmaleate + Water | cytoplasm | 4.2.1.33 | ERR171262.contigs.RAST.CDS.3528 or ERR171262.contigs.RAST.CDS.1978 or ERR171262.contigs.RAST.CDS.1976 or ERR171262.contigs.RAST.CDS.1940 or ERR171262.contigs.RAST.CDS.3529 or ERR171262.contigs.RAST.CDS.1975 or ERR171262.contigs.RAST.CDS.1941 or ERR171262.contigs.RAST.CDS.1977 or ((ERR171262.contigs.RAST.CDS.3529 or ERR171262.contigs.RAST.CDS.1975 or ERR171262.contigs.RAST.CDS.1977 or ERR171262.contigs.RAST.CDS.1941) and (ERR171262.contigs.RAST.CDS.1978 or ERR171262.contigs.RAST.CDS.3528 or ERR171262.contigs.RAST.CDS.1940 or ERR171262.contigs.RAST.CDS.1976)) | -
IPPMIb: 2-isopropylmalate hydratase | 2-Isopropylmaleate + Water ⇌ 3-Carboxy-3-hydroxy-4-methylpentanoate | cytoplasm | 4.2.1.33 | ERR171262.contigs.RAST.CDS.1976 or ERR171262.contigs.RAST.CDS.1940 or ERR171262.contigs.RAST.CDS.1978 or ERR171262.contigs.RAST.CDS.3528 or ERR171262.contigs.RAST.CDS.1977 or ERR171262.contigs.RAST.CDS.1941 or ERR171262.contigs.RAST.CDS.3529 or ERR171262.contigs.RAST.CDS.1975 or ((ERR171262.contigs.RAST.CDS.1978 or ERR171262.contigs.RAST.CDS.3528 or ERR171262.contigs.RAST.CDS.1976 or ERR171262.contigs.RAST.CDS.1940) and (ERR171262.contigs.RAST.CDS.3529 or ERR171262.contigs.RAST.CDS.1975 or ERR171262.contigs.RAST.CDS.1941 or ERR171262.contigs.RAST.CDS.1977)) | -
KARA1: ketol-acid reductoisomerase (2,3-dihydroxy-3-methylbutanoate) | (R)-2,3-Dihydroxy-3-methylbutanoate + Nicotinamide adenine dinucleotide phosphate ⇌ (S)-2-Acetolactate + proton + Nicotinamide adenine dinucleotide phosphate - reduced | cytoplasm | 1.1.1.86 | ERR171262.contigs.RAST.CDS.5686 | -
ACLS_b: 2-Acetolactate pyruvate-lyase (carboxylating) | (S)-2-Acetolactate + Thiamine diphosphate ⇌ Hydroxy ethyl Thiamin diphosphate + Pyruvate | cytoplasm | 2.2.1.6 | (ERR171262.contigs.RAST.CDS.542 or ERR171262.contigs.RAST.CDS.464) and ERR171262.contigs.RAST.CDS.5687 | -
ACHBPL: (S)-2-Aceto-2-hydroxybutanoate pyruvate-lyase (carboxylating) | 2-Oxobutanoate + Hydroxy ethyl Thiamin diphosphate ⇌ (S)-2-Aceto-2-hydroxybutanoate + Thiamine diphosphate | cytoplasm | 2.2.1.6 | ERR171262.contigs.RAST.CDS.5687 and (ERR171262.contigs.RAST.CDS.542 or ERR171262.contigs.RAST.CDS.464) | -
ACLS_a: pyruvatethiamin diphosphate acetaldehydetransferase | proton + Pyruvate + Thiamine diphosphate → Carbon dioxide + Hydroxy ethyl Thiamin diphosphate | cytoplasm | 2.2.1.6 | ERR171262.contigs.RAST.CDS.5687 and (ERR171262.contigs.RAST.CDS.464 or ERR171262.contigs.RAST.CDS.542) | -
ALACI: (S)-2-Acetolactate isomerase | (S)-2-Acetolactate ⇌ 2-Oxo-3-hydroxyisovalerate | cytoplasm | 5.4.99.3, 1.1.1.86 | ERR171262.contigs.RAST.CDS.5686 | -
KARA3: ketol-acid reductoisomerase (2,3-dihydroxy-3-methylbutanoate) | (R)-2,3-Dihydroxy-3-methylbutanoate + Nicotinamide adenine dinucleotide phosphate ⇌ 2-Oxo-3-hydroxyisovalerate + proton + Nicotinamide adenine dinucleotide phosphate - reduced | cytoplasm | 1.1.1.86 | ERR171262.contigs.RAST.CDS.5686 | -
MACCOAT: 2-Methylacetyl-CoA thiolase | 2-methylacetoacetyl-CoA(4-) + Coenzyme A → Acetyl-CoA + Propanoyl-CoA | cytoplasm | 2.3.1.16 | ERR171262.contigs.RAST.CDS.545 or ERR171262.contigs.RAST.CDS.13 | -
MCCCr: Methylcrotonyl-CoA carboxylase | 3-methylbut-2-enoyl-CoA(4-) + ATP + Bicarbonate ⇌ trans-3-methylglutaconyl-CoA(5-) + ADP + proton + hydrogenphosphate | cytoplasm | 6.4.1.4 | ERR171262.contigs.RAST.CDS.2963 | -
MMSAD1: methylmalonate-semialdehyde dehydrogenase | 2-methyl-3-oxopropanoate + Coenzyme A + Nicotinamide adenine dinucleotide → Carbon dioxide + Nicotinamide adenine dinucleotide - reduced + Propanoyl-CoA | cytoplasm | 1.2.1.27 | ERR171262.contigs.RAST.CDS.3245 | -
MMSAD3: methylmalonate-semialdehyde dehydrogenase (malonic semialdehyde) | Coenzyme A + 3-oxopropanoate + Nicotinamide adenine dinucleotide → Acetyl-CoA + Carbon dioxide + Nicotinamide adenine dinucleotide - reduced | cytoplasm | 1.2.1.27 | ERR171262.contigs.RAST.CDS.3245 | -

Genes: ERR171262.contigs.RAST.CDS.5686, ERR171262.contigs.RAST.CDS.5529, ERR171262.contigs.RAST.CDS.5687, ERR171262.contigs.RAST.CDS.542, ERR171262.contigs.RAST.CDS.464, ERR171262.contigs.RAST.CDS.3432, ERR171262.contigs.RAST.CDS.3336, ERR171262.contigs.RAST.CDS.3433, ERR171262.contigs.RAST.CDS.4125, ERR171262.contigs.RAST.CDS.463, ERR171262.contigs.RAST.CDS.2969, ERR171262.contigs.RAST.CDS.3087, ERR171262.contigs.RAST.CDS.4145, ERR171262.contigs.RAST.CDS.1251, ERR171262.contigs.RAST.CDS.891, ERR171262.contigs.RAST.CDS.462, ERR171262.contigs.RAST.CDS.3528, ERR171262.contigs.RAST.CDS.1978, ERR171262.contigs.RAST.CDS.1976, ERR171262.contigs.RAST.CDS.1940, ERR171262.contigs.RAST.CDS.3529, ERR171262.contigs.RAST.CDS.1975, ERR171262.contigs.RAST.CDS.1941, ERR171262.contigs.RAST.CDS.1977, ERR171262.contigs.RAST.CDS.545, ERR171262.contigs.RAST.CDS.13, ERR171262.contigs.RAST.CDS.2963, ERR171262.contigs.RAST.CDS.3245